Cholesterol metabolism in Homo sapiens
Subsystem of Generic genome-scale metabolic model of Homo sapiens (QuantitativeBiology/ai-hackathon-humangem), a genome-scale metabolic model of Homo sapiens. It holds 53 reactions and 30 genes.

1. C-3 Sterol Keto Reductase (Zymosterol) (MAR00115), EC 1.1.1.270
   H+ + NADPH + 5alpha-cholesta-8,24-dien-3-one → NADP+ + zymosterol  (endoplasmic reticulum)
   Genes: HSD17B7
   Evidence: PMID 12829805

2. 3-Beta-Hydroxysteroid-Delta (8), Delta (7)-Isomerase (MAR00443), EC 5.3.3.5
   zymosterol → 5alpha-cholesta-7,24-dien-3beta-ol  (endoplasmic reticulum)
   Genes: EBP
   Evidence: PMID 10391219

3. Lathosterol Oxidase (MAR01508), EC 1.14.19.20
   5alpha-cholesta-7,24-dien-3beta-ol + H+ + NADPH + O2 → 7-dehydrodesmosterol + 2 H2O + NADP+  (endoplasmic reticulum)
   Genes: SC5D
   Evidence: PMID 10344195

4. 7-Dehydrocholesterol Reductase (MAR00227), EC 1.3.1.21
   7-dehydrodesmosterol + H+ + NADPH → desmosterol + NADP+  (endoplasmic reticulum)
   Genes: DHCR7
   Evidence: PMID 9465114

5. 24-Dehydrocholesterol Reductase [Precursor] (MAR00222), EC 2.3.1.42
   desmosterol + FADH2 → cholesterol + FAD  (endoplasmic reticulum)
   Genes: DHCR24
   Evidence: PMID 17984220, 19520779, 19520780

6. Desmosterol Reductase (MAR08218), EC 1.3.1.72
   desmosterol + H+ + NADPH → cholesterol + NADP+  (endoplasmic reticulum)
   Genes: DHCR24
   Evidence: PMID 17015489, 18216769, 6833883, 11229876

7. Lanosterol D24-Reductase (MAR02206), EC 1.3.1.72
   lathosterol + NADP+ ⇌ 5alpha-cholesta-7,24-dien-3beta-ol + H+ + NADPH  (endoplasmic reticulum)
   Genes: DHCR24
   Evidence: PMID 7946524

8. Delta24-Sterol Reductase (MAR02337), EC 1.3.1.72
   H+ + NADPH + zymosterol ⇌ cholestenol + NADP+  (endoplasmic reticulum)
   Genes: DHCR24
   Evidence: PMID 12162789, 9291139, 9638657

9. 5Alpha-Cholest-7-En-3Beta-Ol Delta7-Delta8-Isomerase (MAR02339), EC 5.3.3.5
   lathosterol ⇌ cholestenol  (endoplasmic reticulum)
   Genes: EBP
   Evidence: PMID 10391219, 12133002, 4475632, 5810070

10. 3-hydroxy-3-methylglutaryl-CoA synthase (acetoacetyl-CoA) (MAR01437), EC 2.3.3.10
   acetoacetyl-CoA + acetyl-CoA + H2O → CoA + H+ + HMG-CoA  (cytosol)
   Genes: HMGCS1
   Evidence: PMID 7913309, 11087424, 11108725, 1358203, 7893153

11. hydroxymethylglutaryl-CoA reductase (Ir) (MAR01446), EC 1.1.1.88
   2 H+ + HMG-CoA + 2 NADPH → (R)-mevalonate + CoA + 2 NADP+  (endoplasmic reticulum)
   Genes: HMGCR
   Evidence: PMID 2991281

12. hydroxymethylglutaryl-CoA lyase (MAR01449), EC 4.1.3.4
   HMG-CoA → acetoacetate + acetyl-CoA  (peroxisome)
   Genes: HMGCL
   Evidence: PMID 11111079

13. acetyl-CoA:acetyl-CoA C-acetyltransferase (MAR03105), EC 2.3.1.9
   acetoacetyl-CoA + CoA ⇌ 2 acetyl-CoA  (peroxisome)
   Genes: ACAT2
   Evidence: PMID 10064897, 10806397, 1121274, 11330060, 15733928, 1679347, 16927236, 17236799, 1735445, 1979337, 3194209, 6131897, 6378901, 7911016, 8241273

14. ATP:(R)-5-diphosphomevalonate carboxy-lyase (adding ATP (MAR01451), EC 4.1.1.33
   (R)-5-diphosphomevalonate + ATP → ADP + CO2 + isopentenyl-pPP + Pi  (cytosol)
   Genes: MVD
   Evidence: PMID 8626466, 11108725, 12121718, 12520181, 12736493, 12913254, 14972328, 15467276, 17180682, 8626466, 9375384

15. Dimethylallyl-diphosphate:isopentenyl-diphosphate dimethylallyltranstransferase (MAR01457), EC 2.5.1.1, 2.5.1.10, 2.5.1.29
   dimethylallyl-PP + isopentenyl-pPP → geranyl-PP + PPi  (cytosol)
   Genes: GGPS1 or FDPS
   Evidence: PMID 10026212, 9741684, 16684881, 11108725, 12121718, 17180682, 7295734, 8119922, 8188698

16. Geranyl-diphosphate:isopentenyl-diphosphate geranyltrans-transferase (MAR01460), EC 2.5.1.1, 2.5.1.10, 2.5.1.29
   geranyl-PP + isopentenyl-pPP → farnesyl-PP + PPi  (cytosol)
   Genes: GGPS1 or FDPS
   Evidence: PMID 10026212, 9741684, 16684881, 11108725, 12121718, 17180682, 7295734, 8119922, 8188698

17. Farnesyltranstransferase (MAR11408), EC 2.5.1.29
   farnesyl-PP + isopentenyl-pPP → PPi + 2-Trans,6-Trans,10-Trans-Geranylgeranyl Diphosphate  (cytosol)
   Genes: GGPS1
   Evidence: PMID 17477828, 17477829

18. Cytochrome P450 Lanosterol 14-Alpha-Demethylase (NADP) (MAR01497), EC 1.14.14.1
   2 H+ + lanosterol + 3 NADPH + 3 O2 → 4,4-dimethyl-5alpha-cholesta-8,14,24-trien-3beta-ol + formate + 4 H2O + 3 NADP+  (cytosol)
   Genes: CYP4F8
   Evidence: PMID 10405341

19. Lathosterol Oxidase (MAR01510), EC 1.14.19.20
   H+ + lathosterol + NADPH + O2 → 2 H2O + NADP+ + provitamin D3  (endoplasmic reticulum)
   Genes: SC5D or CYP7A1
   Evidence: PMID 10344195

20. 7-Dehydrocholesterol Reductase (MAR00228), EC 1.3.1.21
   H+ + NADPH + provitamin D3 → cholesterol + NADP+  (endoplasmic reticulum)
   Genes: DHCR7
   Evidence: PMID 15670717

21. cytochrome P450 (provitamin D3) (MAR01531), EC 1.14.15.15
   H+ + NADH + O2 + provitamin D3 → 27alpha-hydroxy-7-dehydrocholesterol + H2O + NAD+  (cytosol)
   Genes: CYP27A1
   Evidence: PMID 11254748, 12581873

22. 24-dehydrocholesterol reductase (zymosterol) (MAR01570), EC 1.3.1.72
   H+ + NADPH + zymosterol → cholestenol + NADP+  (cytosol)
   Genes: DHCR24
   Evidence: PMID 12162789, 9291139, 9638657

23. (S)-3-hydroxy-3-methylglutaryl-CoA acetoacetate-lyase (acetyl-CoA-forming) (MAR01577), EC 4.1.3.4
   HMG-CoA → acetoacetate + acetyl-CoA  (mitochondria)
   Genes: HMGCL or HMGCLL1
   Evidence: PMID 8440722, 164460, 8440722

24. Acetoacetate:CoA ligase (AMP-forming) (MAR01576), EC 6.2.1.16
   acetoacetate + ATP + CoA → acetoacetyl-CoA + AMP + PPi  (mitochondria)
   Genes: AACS
   Evidence: PMID 4073493

25. Squalene Synthase (MAR01715), EC 2.5.1.21
   2 farnesyl-PP + H+ + NADPH → NADP+ + 2 PPi + squalene  (endoplasmic reticulum)
   Genes: FDFT1
   Evidence: PMID 1318747

26. Squalene Epoxidase, Endoplasmic Reticular (NADP) (MAR01714), EC 1.14.14.17
   H+ + NADPH + O2 + squalene → H2O + NADP+ + squalene 2,3-oxide  (endoplasmic reticulum)
   Genes: SQLE
   Evidence: PMID 1964954

27. Lanosterol Synthase (MAR01498), EC 5.4.99.7
   squalene 2,3-oxide → lanosterol  (endoplasmic reticulum)
   Genes: LSS
   Evidence: PMID 17925399, 17925400, 18830876, 18830877

28. Lanosterol, NADPH:Oxygen Oxidoreductase (14-Methyl Cleaving) (MAR02200), EC 1.14.14.154
   2 H+ + lanosterol + 3 NADPH + 3 O2 → 4,4-dimethyl-5alpha-cholesta-8,14,24-trien-3beta-ol + formate + 4 H2O + 3 NADP+  (endoplasmic reticulum)
   Genes: CYP51A1
   Evidence: PMID 11969204, 7946524

29. C-14 Sterol Reductase (MAR00101), EC 1.3.1.70
   4,4-dimethyl-5alpha-cholesta-8,14,24-trien-3beta-ol + H+ + NADPH → 14-demethyllanosterol + NADP+  (endoplasmic reticulum)
   Genes: TM7SF2
   Evidence: PMID 11969204, 16784888, 7946524

30. C-4 Sterol Methyl Oxidase (4, 4-Dimethylzymosterol) (MAR00116), EC 1.14.18.9
   14-demethyllanosterol + 3 H+ + 3 NADPH + 3 O2 → 4alpha-carboxy-4beta-methyl-5alpha-cholesta-8,24-dien-3beta-ol + 4 H2O + 3 NADP+  (endoplasmic reticulum)
   Genes: MSMO1

31. C-3 Sterol Dehydrogenase (4-Methylzymosterol) (MAR00113), EC 1.1.1.170
   4alpha-carboxy-4beta-methyl-5alpha-cholesta-8,24-dien-3beta-ol + NADP+ → 3-keto-4-methylzymosterol + CO2 + H+ + NADPH  (endoplasmic reticulum)
   Genes: NSDHL
   Evidence: PMID 10710235, 14506130

32. Hydroxysteroid (17-Beta) Dehydrogenase 7 (MAR02301), EC 1.1.1.270
   3-keto-4-methylzymosterol + H+ + NADPH ⇌ 4alpha-methylzymosterol + NADP+  (endoplasmic reticulum)
   Genes: HSD17B7
   Evidence: PMID 10544267, 12732193, 12829805

33. C-3 Sterol Dehydrogenase (4-Methylzymosterol) (MAR00114), EC 1.1.1.170
   4alpha-carboxy-4beta-methyl-5alpha-cholesta-8,24-dien-3beta-ol + NAD+ → 3-keto-4-methylzymosterol + CO2 + H+ + NADH  (endoplasmic reticulum)
   Genes: NSDHL
   Evidence: PMID 12829805

34. Farnesyl-Diphosphate:Farnesyl-Diphosphate Farnesyltransferase (MAR02026), EC 2.5.1.21
   2 farnesyl-PP → PPi + presqualene-PP  (endoplasmic reticulum)
   Genes: FDFT1
   Evidence: PMID 11108725, 1527001, 17180682, 7864626, 8509416

35. Presqualene Diphosphate:Farnesyl-Diphosphate Farnesyltransferase (MAR02147), EC 2.5.1.21
   H+ + NADPH + presqualene-PP → NADP+ + PPi + squalene  (endoplasmic reticulum)
   Genes: FDFT1
   Evidence: PMID 10449533, 1527001, 7864626, 8509416

36. 7-Dehydrocholesterol Reductase (MAR03061), EC 1.3.1.21
   7-dehydrodesmosterol + H+ + NADPH ⇌ desmosterol + NADP+  (nucleus)
   Genes: DHCR7
   Evidence: PMID 11111101

37. 3-hydroxyacyl-CoA dehydrogenase (desmosterol) (MAR03419), EC 1.1.1.35
   desmosterol + H+ + NADPH ⇌ cholesterol + NADP+  (nucleus)
   Evidence: PMID 11111101

38. Delta14-Sterol Reductase (MAR03434), EC 1.3.1.70
   H+ + NADPH + 4,4-dimethyl-5alpha-cholesta-8,14-dien-3beta-ol ⇌ 4,4-dimethyl-5alpha-cholesta-8-en-3-beta-ol + NADP+  (endoplasmic reticulum)
   Genes: TM7SF2
   Evidence: PMID 11111101

39. 24,25-dihydrolanosterol to 4,4-Dimethylcholesta-8(9),14-Dien-3Beta-Ol conversion (MAR03536)
   3 24,25-dihydrolanosterol + CO2 ⇌ 2 H2O + 3 4,4-dimethyl-5alpha-cholesta-8,14-dien-3beta-ol + 4 One Carbon Unit  (cytosol)
   Evidence: PMID 11111101

40. lanosterol to 4,4-dimethyl-5alpha-cholesta-8,14,24-trien-3beta-ol conversion (MAR03598)
   CO2 + 3 lanosterol → 3 4,4-dimethyl-5alpha-cholesta-8,14,24-trien-3beta-ol + 2 H2O + 4 One Carbon Unit  (cytosol)
   Evidence: PMID 11111101

41. (R)-Mevalonate:NADP+ oxidoreductase (CoA acylating) (MAR04630), EC 1.1.1.34
   2 H+ + HMG-CoA + 2 NADPH → (R)-mevalonate + CoA + 2 NADP+  (peroxisome)
   Genes: HMGCR
   Evidence: PMID 10698924, 11108725, 12454262, 3745272, 3883347

42. Mevalonate Kinase (ATP) (MAR01520), EC 2.7.1.36
   (R)-mevalonate + ATP → (R)-5-phosphomevalonate + ADP + H+  (peroxisome)
   Genes: MVK
   Evidence: PMID 11111079

43. Phosphomevalonate Kinase (MAR01628), EC 2.7.4.2
   (R)-5-phosphomevalonate + ATP → (R)-5-diphosphomevalonate + ADP  (peroxisome)
   Genes: PMVK
   Evidence: PMID 11111079

44. Diphosphomevalonate Decarboxylase (MAR00441), EC 4.1.1.33
   (R)-5-diphosphomevalonate + ATP → ADP + CO2 + isopentenyl-pPP + Pi  (peroxisome)
   Genes: MVD
   Evidence: PMID 8188698

45. Dimethylallyltranstransferase (MAR00285), EC 2.5.1.1
   dimethylallyl-PP + isopentenyl-pPP → geranyl-PP + PPi  (peroxisome)
   Genes: FDPS
   Evidence: PMID 8188698

46. Geranyltranstransferase (MAR01397), EC 2.5.1.10
   geranyl-PP + isopentenyl-pPP → farnesyl-PP + PPi  (peroxisome)
   Genes: FDPS
   Evidence: PMID 8188698

47. Isopentenyl-Diphosphate D-Isomerase (MAR01468), EC 5.3.3.2
   isopentenyl-pPP ⇌ dimethylallyl-PP  (peroxisome)
   Genes: IDI1 or IDI2
   Evidence: PMID 11111079

48. sterol esterase (MAR09942), EC 3.1.1.13
   H2O + 1-Gamma-Linolenoyl-Cholesterol, Cholesterol-Ester (18:3, Delta 6, 9, 12) → cholesterol + gamma-linolenate + H+  (lysosome)
   Genes: LIPA or CEL
   Evidence: PMID 377822

49. Hydrolysis of 1-Linoleoyl-Cholesterol, Cholesterol-Ester (18:2, Delta 9, 12) (MAR09943), EC 3.1.1.13
   H2O + 1-Linoleoyl-Cholesterol, Cholesterol-Ester (18:2, Delta 9, 12) → cholesterol + H+ + linoleate  (lysosome)
   Genes: LIPA or CEL
   Evidence: PMID 377822

50. Hydrolysis of 1-Vaccenoyl-Cholesterol, Cholesterol-Ester (18:1, Delta 11) (MAR09944), EC 3.1.1.13
   H2O + 1-Vaccenoyl-Cholesterol, Cholesterol-Ester (18:1, Delta 11) → cholesterol + cis-vaccenic acid + H+  (lysosome)
   Genes: LIPA or CEL
   Evidence: PMID 377822

51. sterol esterase (Cholesteryl Arachidonate) (MAR09946), EC 3.1.1.13
   H2O + Cholesteryl Arachidonate, Cholesterol-Ester (20:4, Delta 5,8,11,14) → arachidonate + cholesterol + H+  (lysosome)
   Genes: LIPA or CEL
   Evidence: PMID 377822

52. sterol esterase (MAR09947), EC 3.1.1.13
   H2O + Cholesteryl Docosahexanoate, Cholesterol-Ester (22:6, Delta 4,7,10,13,16,19) → cholesterol + DHA + H+  (lysosome)
   Genes: LIPA or CEL
   Evidence: PMID 377822

53. mevalonate lactonisation (MAR11506)
   (R)-mevalonate + H+ ⇌ H2O + Mevalonate-Lactone  (cytosol)
   Evidence: PMID 11522061

Genes: TM7SF2, NSDHL, HSD17B7, MSMO1, DHCR24, DHCR7, FDPS, MVD, EBP, HMGCS1, HMGCR, HMGCL, GGPS1, IDI1, IDI2, CYP4F8, LSS, SC5D, CYP7A1, MVK, CYP27A1, AACS, HMGCLL1, PMVK, SQLE, FDFT1, CYP51A1, ACAT2, LIPA, CEL